Fatty acid metabolism - Bacillus thuringiensis YBT-1518
KEGG pathway bthu01212
Organism: Bacillus thuringiensis YBT-1518 (Prokaryotes > Bacteria > Bacilli > Bacillus)
Projected from a reference pathway through KEGG orthologs, so not all of it need apply to this organism.
Class: Pathway map

## Fatty acid biosynthesis, elongation (module M00083, complete in this genome)
1. Acetyl-[acyl-carrier protein] + Malonyl-[acyl-carrier protein] => Acetoacetyl-[acp]. Acetyl-[acyl-carrier protein] + Malonyl-[acyl-carrier protein] <=> Acetoacetyl-[acp] + CO2 + Acyl-carrier protein (R04355, EC 2.3.1.179). Catalysed by 3-oxoacyl-[acyl-carrier-protein] synthase II: YBT1518_06930.
2. Acetoacetyl-[acp] => (3R)-3-Hydroxybutanoyl-[acyl-carrier protein]. (3R)-3-Hydroxybutanoyl-[acyl-carrier protein] + NADP+ <=> Acetoacetyl-[acp] + NADPH + H+ (R04533, EC 1.1.1.100). Catalysed by 3-oxoacyl-[acyl-carrier protein] reductase: YBT1518_00810, YBT1518_17355, YBT1518_18035, YBT1518_18335, fabG (YBT1518_19500), fabG (YBT1518_20780), fabG (YBT1518_21105), fabG (YBT1518_25555).
3. (3R)-3-Hydroxybutanoyl-[acyl-carrier protein] => But-2-enoyl-[acyl-carrier protein]. (3R)-3-Hydroxybutanoyl-[acyl-carrier protein] <=> But-2-enoyl-[acyl-carrier protein] + H2O (R04428, EC 4.2.1.59). Catalysed by 3-hydroxyacyl-[acyl-carrier-protein] dehydratase: YBT1518_15985, fabZ (YBT1518_29720).
4. But-2-enoyl-[acyl-carrier protein] => Butyryl-[acp]. Butyryl-[acp] + NAD+ <=> But-2-enoyl-[acyl-carrier protein] + NADH + H+ (R04429, EC 1.3.1.9). Catalysed by enoyl-[acyl-carrier protein] reductase I: YBT1518_07140. Alternatively: Butyryl-[acp] + NADP+ <=> But-2-enoyl-[acyl-carrier protein] + NADPH + H+ (R04430, EC 1.3.1.10). Catalysed by enoyl-[acyl-carrier protein] reductase I: YBT1518_07140.
5. Butyryl-[acp] + Malonyl-[acyl-carrier protein] => 3-Oxohexanoyl-[acp]. Butyryl-[acp] + Malonyl-[acyl-carrier protein] <=> 3-Oxohexanoyl-[acp] + CO2 + Acyl-carrier protein (R04952, EC 2.3.1.179). Catalysed by 3-oxoacyl-[acyl-carrier-protein] synthase II: YBT1518_06930.
6. 3-Oxohexanoyl-[acp] => (3R)-3-Hydroxyhexanoyl-[acyl-carrier protein]. (3R)-3-Hydroxyhexanoyl-[acyl-carrier protein] + NADP+ <=> 3-Oxohexanoyl-[acp] + NADPH + H+ (R04953, EC 1.1.1.100). Catalysed by 3-oxoacyl-[acyl-carrier protein] reductase: YBT1518_00810, YBT1518_17355, YBT1518_18035, YBT1518_18335, fabG.
7. (3R)-3-Hydroxyhexanoyl-[acyl-carrier protein] => trans-Hex-2-enoyl-[acp]. (3R)-3-Hydroxyhexanoyl-[acyl-carrier protein] <=> trans-Hex-2-enoyl-[acp] + H2O (R04954, EC 4.2.1.59). Catalysed by 3-hydroxyacyl-[acyl-carrier-protein] dehydratase: YBT1518_15985, fabZ.
8. trans-Hex-2-enoyl-[acp] => Hexanoyl-[acp]. Hexanoyl-[acp] + NAD+ <=> trans-Hex-2-enoyl-[acp] + NADH + H+ (R04955, EC 1.3.1.9). Catalysed by enoyl-[acyl-carrier protein] reductase I: YBT1518_07140. Alternatively: Hexanoyl-[acp] + NADP+ <=> trans-Hex-2-enoyl-[acp] + NADPH + H+ (R04956, EC 1.3.1.10). Catalysed by enoyl-[acyl-carrier protein] reductase I: YBT1518_07140.
9. Hexanoyl-[acp] + Malonyl-[acyl-carrier protein] => 3-Oxooctanoyl-[acp]. Hexanoyl-[acp] + Malonyl-[acyl-carrier protein] <=> 3-Oxooctanoyl-[acp] + CO2 + Acyl-carrier protein (R04957, EC 2.3.1.179). Catalysed by 3-oxoacyl-[acyl-carrier-protein] synthase II: YBT1518_06930.
10. 3-Oxooctanoyl-[acp] => (3R)-3-Hydroxyoctanoyl-[acyl-carrier protein]. (3R)-3-Hydroxyoctanoyl-[acyl-carrier protein] + NADP+ <=> 3-Oxooctanoyl-[acp] + NADPH + H+ (R04536, EC 1.1.1.100). Catalysed by 3-oxoacyl-[acyl-carrier protein] reductase: YBT1518_00810, YBT1518_17355, YBT1518_18035, YBT1518_18335, fabG.
11. (3R)-3-Hydroxyoctanoyl-[acyl-carrier protein] => trans-Oct-2-enoyl-[acp]. (3R)-3-Hydroxyoctanoyl-[acyl-carrier protein] <=> trans-Oct-2-enoyl-[acp] + H2O (R04537, EC 4.2.1.59). Catalysed by 3-hydroxyacyl-[acyl-carrier-protein] dehydratase: YBT1518_15985, fabZ.
12. trans-Oct-2-enoyl-[acp] => Octanoyl-[acp]. Octanoyl-[acp] + NAD+ <=> trans-Oct-2-enoyl-[acp] + NADH + H+ (R04958, EC 1.3.1.9). Catalysed by enoyl-[acyl-carrier protein] reductase I: YBT1518_07140. Alternatively: Octanoyl-[acp] + NADP+ <=> trans-Oct-2-enoyl-[acp] + NADPH + H+ (R04959, EC 1.3.1.10). Catalysed by enoyl-[acyl-carrier protein] reductase I: YBT1518_07140.
13. Octanoyl-[acp] + Malonyl-[acyl-carrier protein] => 3-Oxodecanoyl-[acp]. Octanoyl-[acp] + Malonyl-[acyl-carrier protein] <=> 3-Oxodecanoyl-[acp] + CO2 + Acyl-carrier protein (R04960, EC 2.3.1.179). Catalysed by 3-oxoacyl-[acyl-carrier-protein] synthase II: YBT1518_06930.
14. 3-Oxodecanoyl-[acp] => (3R)-3-Hydroxydecanoyl-[acyl-carrier protein]. (3R)-3-Hydroxydecanoyl-[acyl-carrier protein] + NADP+ <=> 3-Oxodecanoyl-[acp] + NADPH (R04534, EC 1.1.1.100). Catalysed by 3-oxoacyl-[acyl-carrier protein] reductase: YBT1518_00810, YBT1518_17355, YBT1518_18035, YBT1518_18335, fabG.
15. (3R)-3-Hydroxydecanoyl-[acyl-carrier protein] => trans-Dec-2-enoyl-[acp]. (3R)-3-Hydroxydecanoyl-[acyl-carrier protein] <=> trans-Dec-2-enoyl-[acp] + H2O (R04535, EC 4.2.1.59). Catalysed by 3-hydroxyacyl-[acyl-carrier-protein] dehydratase: YBT1518_15985, fabZ.
16. trans-Dec-2-enoyl-[acp] => Decanoyl-[acp]. Decanoyl-[acp] + NAD+ <=> trans-Dec-2-enoyl-[acp] + NADH + H+ (R04961, EC 1.3.1.9). Catalysed by enoyl-[acyl-carrier protein] reductase I: YBT1518_07140. Alternatively: Decanoyl-[acp] + NADP+ <=> trans-Dec-2-enoyl-[acp] + NADPH + H+ (R04962, EC 1.3.1.10). Catalysed by enoyl-[acyl-carrier protein] reductase I: YBT1518_07140.
17. Decanoyl-[acp] + Malonyl-[acyl-carrier protein] => 3-Oxododecanoyl-[acp]. Decanoyl-[acp] + Malonyl-[acyl-carrier protein] <=> 3-Oxododecanoyl-[acp] + CO2 + Acyl-carrier protein (R04963, EC 2.3.1.179). Catalysed by 3-oxoacyl-[acyl-carrier-protein] synthase II: YBT1518_06930.
18. 3-Oxododecanoyl-[acp] => (3R)-3-Hydroxydodecanoyl-[acyl-carrier protein]. (3R)-3-Hydroxydodecanoyl-[acyl-carrier protein] + NADP+ <=> 3-Oxododecanoyl-[acp] + NADPH + H+ (R04964, EC 1.1.1.100). Catalysed by 3-oxoacyl-[acyl-carrier protein] reductase: YBT1518_00810, YBT1518_17355, YBT1518_18035, YBT1518_18335, fabG.
19. (3R)-3-Hydroxydodecanoyl-[acyl-carrier protein] => trans-Dodec-2-enoyl-[acp]. (3R)-3-Hydroxydodecanoyl-[acyl-carrier protein] <=> trans-Dodec-2-enoyl-[acp] + H2O (R04965, EC 4.2.1.59). Catalysed by 3-hydroxyacyl-[acyl-carrier-protein] dehydratase: YBT1518_15985, fabZ.
20. trans-Dodec-2-enoyl-[acp] => Dodecanoyl-[acyl-carrier protein]. Dodecanoyl-[acyl-carrier protein] + NAD+ <=> trans-Dodec-2-enoyl-[acp] + NADH + H+ (R04724, EC 1.3.1.9). Catalysed by enoyl-[acyl-carrier protein] reductase I: YBT1518_07140. Alternatively: Dodecanoyl-[acyl-carrier protein] + NADP+ <=> trans-Dodec-2-enoyl-[acp] + NADPH + H+ (R04725, EC 1.3.1.10). Catalysed by enoyl-[acyl-carrier protein] reductase I: YBT1518_07140.
21. Dodecanoyl-[acyl-carrier protein] + Malonyl-[acyl-carrier protein] => 3-Oxotetradecanoyl-[acp]. Dodecanoyl-[acyl-carrier protein] + Malonyl-[acyl-carrier protein] <=> 3-Oxotetradecanoyl-[acp] + CO2 + Acyl-carrier protein (R04726, EC 2.3.1.179). Catalysed by 3-oxoacyl-[acyl-carrier-protein] synthase II: YBT1518_06930.
22. 3-Oxotetradecanoyl-[acp] => (3R)-3-Hydroxytetradecanoyl-[acyl-carrier protein]. (3R)-3-Hydroxytetradecanoyl-[acyl-carrier protein] + NADP+ <=> 3-Oxotetradecanoyl-[acp] + NADPH + H+ (R04566, EC 1.1.1.100). Catalysed by 3-oxoacyl-[acyl-carrier protein] reductase: YBT1518_00810, YBT1518_17355, YBT1518_18035, YBT1518_18335, fabG.
23. (3R)-3-Hydroxytetradecanoyl-[acyl-carrier protein] => trans-Tetradec-2-enoyl-[acp]. (3R)-3-Hydroxytetradecanoyl-[acyl-carrier protein] <=> trans-Tetradec-2-enoyl-[acp] + H2O (R04568, EC 4.2.1.59). Catalysed by 3-hydroxyacyl-[acyl-carrier-protein] dehydratase: YBT1518_15985, fabZ.
24. trans-Tetradec-2-enoyl-[acp] => Tetradecanoyl-[acp]. Tetradecanoyl-[acp] + NAD+ <=> trans-Tetradec-2-enoyl-[acp] + NADH + H+ (R04966, EC 1.3.1.9). Catalysed by enoyl-[acyl-carrier protein] reductase I: YBT1518_07140. Alternatively: Tetradecanoyl-[acp] + NADP+ <=> trans-Tetradec-2-enoyl-[acp] + NADPH + H+ (R04967, EC 1.3.1.10). Catalysed by enoyl-[acyl-carrier protein] reductase I: YBT1518_07140.
25. Tetradecanoyl-[acp] + Malonyl-[acyl-carrier protein] => 3-Oxohexadecanoyl-[acp]. Tetradecanoyl-[acp] + Malonyl-[acyl-carrier protein] <=> 3-Oxohexadecanoyl-[acp] + CO2 + Acyl-carrier protein (R04968, EC 2.3.1.179). Catalysed by 3-oxoacyl-[acyl-carrier-protein] synthase II: YBT1518_06930.
26. 3-Oxohexadecanoyl-[acp] => (3R)-3-Hydroxypalmitoyl-[acyl-carrier protein]. (3R)-3-Hydroxypalmitoyl-[acyl-carrier protein] + NADP+ <=> 3-Oxohexadecanoyl-[acp] + NADPH + H+ (R04543, EC 1.1.1.100). Catalysed by 3-oxoacyl-[acyl-carrier protein] reductase: YBT1518_00810, YBT1518_17355, YBT1518_18035, YBT1518_18335, fabG.
27. (3R)-3-Hydroxypalmitoyl-[acyl-carrier protein] => trans-Hexadec-2-enoyl-[acp]. (3R)-3-Hydroxypalmitoyl-[acyl-carrier protein] <=> trans-Hexadec-2-enoyl-[acp] + H2O (R04544, EC 4.2.1.59). Catalysed by 3-hydroxyacyl-[acyl-carrier-protein] dehydratase: YBT1518_15985, fabZ.
28. trans-Hexadec-2-enoyl-[acp] => Hexadecanoyl-[acp]. Hexadecanoyl-[acp] + NAD+ <=> trans-Hexadec-2-enoyl-[acp] + NADH + H+ (R04969, EC 1.3.1.9). Catalysed by enoyl-[acyl-carrier protein] reductase I: YBT1518_07140. Alternatively: Hexadecanoyl-[acp] + NADP+ <=> trans-Hexadec-2-enoyl-[acp] + NADPH + H+ (R04970, EC 1.3.1.10). Catalysed by enoyl-[acyl-carrier protein] reductase I: YBT1518_07140.

## Fatty acid biosynthesis, initiation (module M00082, complete in this genome)
1. Acetyl-CoA => Malonyl-CoA. ATP + Acetyl-CoA + HCO3- <=> ADP + Orthophosphate + Malonyl-CoA (R00742, EC 6.4.1.2). Catalysed by acetyl-CoA carboxylase, biotin carboxylase subunit: YBT1518_14010, YBT1518_23115; acetyl-CoA carboxylase carboxyl transferase subunit alpha: YBT1518_25425; acetyl-CoA carboxylase carboxyl transferase subunit beta: YBT1518_25430; acetyl-CoA carboxylase biotin carboxyl carrier protein: YBT1518_14015, YBT1518_23120.
2. Malonyl-CoA => Malonyl-[acyl-carrier protein]. Malonyl-CoA + Acyl-carrier protein <=> CoA + Malonyl-[acyl-carrier protein] (R01626, EC 2.3.1.39). Catalysed by [acyl-carrier-protein] S-malonyltransferase: YBT1518_21110.
3. From the substrate of step 1: Acetyl-CoA => Acetyl-[acyl-carrier protein]. Reaction R01624. No gene is listed for this step.
4. Acetyl-[acyl-carrier protein] + Malonyl-[acyl-carrier protein] => Acetoacetyl-[acp]. Reaction R04355 (YBT1518_06930), as in step 1 of module M00083.
  Alternative to steps 3-4: Acetyl-CoA + Malonyl-[acyl-carrier protein] => Acetoacetyl-[acp]. Acetyl-CoA + Malonyl-[acyl-carrier protein] <=> Acetoacetyl-[acp] + CoA + CO2 (R10707, EC 2.3.1.180). Catalysed by 3-oxoacyl-[acyl-carrier-protein] synthase III: YBT1518_06925, YBT1518_10180.

## beta-Oxidation (module M00087, partly present)
1. Palmitoyl-CoA => trans-Hexadec-2-enoyl-CoA. Reaction R01279. No gene is listed for this step.
2. trans-Hexadec-2-enoyl-CoA <=> (S)-3-Hydroxyhexadecanoyl-CoA. (S)-3-Hydroxyhexadecanoyl-CoA <=> trans-Hexadec-2-enoyl-CoA + H2O (R04738, EC 4.2.1.17). Catalysed by enoyl-CoA hydratase: YBT1518_25030.
3. (S)-3-Hydroxyhexadecanoyl-CoA <=> 3-Oxopalmitoyl-CoA. (S)-3-Hydroxyhexadecanoyl-CoA + NAD+ <=> 3-Oxopalmitoyl-CoA + NADH + H+ (R04737, EC 1.1.1.35). Catalysed by 3-hydroxyacyl-CoA dehydrogenase: YBT1518_27830.
4. 3-Oxopalmitoyl-CoA <=> Tetradecanoyl-CoA + Acetyl-CoA. Tetradecanoyl-CoA + Acetyl-CoA <=> CoA + 3-Oxopalmitoyl-CoA (R03991, EC 2.3.1.16). Catalysed by acetyl-CoA acyltransferase: YBT1518_27825.
5. Tetradecanoyl-CoA => trans-Tetradec-2-enoyl-CoA. Reaction R03990. No gene is listed for this step.
6. trans-Tetradec-2-enoyl-CoA <=> (S)-3-Hydroxytetradecanoyl-CoA. (S)-3-Hydroxytetradecanoyl-CoA <=> trans-Tetradec-2-enoyl-CoA + H2O (R04740, EC 4.2.1.17). Catalysed by enoyl-CoA hydratase: YBT1518_25030.
7. (S)-3-Hydroxytetradecanoyl-CoA <=> 3-Oxotetradecanoyl-CoA. (S)-3-Hydroxytetradecanoyl-CoA + NAD+ <=> 3-Oxotetradecanoyl-CoA + NADH (R04739, EC 1.1.1.35). Catalysed by 3-hydroxyacyl-CoA dehydrogenase: YBT1518_27830.
8. 3-Oxotetradecanoyl-CoA <=> Lauroyl-CoA + Acetyl-CoA. Lauroyl-CoA + Acetyl-CoA <=> CoA + 3-Oxotetradecanoyl-CoA (R03858, EC 2.3.1.16). Catalysed by acetyl-CoA acyltransferase: YBT1518_27825.
9. Lauroyl-CoA => 2-trans-Dodecenoyl-CoA. Reaction R03857. No gene is listed for this step.
10. 2-trans-Dodecenoyl-CoA <=> (S)-3-Hydroxydodecanoyl-CoA. (S)-3-Hydroxydodecanoyl-CoA <=> 2-trans-Dodecenoyl-CoA + H2O (R04170, EC 4.2.1.17). Catalysed by enoyl-CoA hydratase: YBT1518_25030.
11. (S)-3-Hydroxydodecanoyl-CoA <=> 3-Oxododecanoyl-CoA. (S)-3-Hydroxydodecanoyl-CoA + NAD+ <=> 3-Oxododecanoyl-CoA + NADH + H+ (R04741, EC 1.1.1.35). Catalysed by 3-hydroxyacyl-CoA dehydrogenase: YBT1518_27830.
12. 3-Oxododecanoyl-CoA <=> Decanoyl-CoA + Acetyl-CoA. Decanoyl-CoA + Acetyl-CoA <=> CoA + 3-Oxododecanoyl-CoA (R04742, EC 2.3.1.16). Catalysed by acetyl-CoA acyltransferase: YBT1518_27825.
13. Decanoyl-CoA => trans-Dec-2-enoyl-CoA. Reaction R04754. No gene is listed for this step.
14. trans-Dec-2-enoyl-CoA <=> (S)-Hydroxydecanoyl-CoA. (S)-Hydroxydecanoyl-CoA <=> trans-Dec-2-enoyl-CoA + H2O (R04744, EC 4.2.1.17). Catalysed by enoyl-CoA hydratase: YBT1518_25030.
15. (S)-Hydroxydecanoyl-CoA <=> 3-Oxodecanoyl-CoA. (S)-Hydroxydecanoyl-CoA + NAD+ <=> 3-Oxodecanoyl-CoA + NADH + H+ (R04743, EC 1.1.1.35). Catalysed by 3-hydroxyacyl-CoA dehydrogenase: YBT1518_27830.
16. 3-Oxodecanoyl-CoA <=> Octanoyl-CoA + Acetyl-CoA. Octanoyl-CoA + Acetyl-CoA <=> CoA + 3-Oxodecanoyl-CoA (R03778, EC 2.3.1.16). Catalysed by acetyl-CoA acyltransferase: YBT1518_27825.
17. Octanoyl-CoA => trans-Oct-2-enoyl-CoA. Reaction R03777. No gene is listed for this step.
18. trans-Oct-2-enoyl-CoA <=> (S)-3-Hydroxyoctanoyl-CoA. (S)-3-Hydroxyoctanoyl-CoA <=> trans-Oct-2-enoyl-CoA + H2O (R04746, EC 4.2.1.17). Catalysed by enoyl-CoA hydratase: YBT1518_25030.
19. (S)-3-Hydroxyoctanoyl-CoA <=> 3-Oxooctanoyl-CoA. (S)-3-Hydroxyoctanoyl-CoA + NAD+ <=> 3-Oxooctanoyl-CoA + NADH + H+ (R04745, EC 1.1.1.35). Catalysed by 3-hydroxyacyl-CoA dehydrogenase: YBT1518_27830.
20. 3-Oxooctanoyl-CoA <=> Hexanoyl-CoA + Acetyl-CoA. Hexanoyl-CoA + Acetyl-CoA <=> CoA + 3-Oxooctanoyl-CoA (R04747, EC 2.3.1.16). Catalysed by acetyl-CoA acyltransferase: YBT1518_27825.
21. Hexanoyl-CoA => trans-Hex-2-enoyl-CoA. Hexanoyl-CoA + FAD <=> trans-Hex-2-enoyl-CoA + FADH2 (R04751, EC 1.3.8.1). Catalysed by butyryl-CoA dehydrogenase: YBT1518_30045.
22. trans-Hex-2-enoyl-CoA <=> (S)-Hydroxyhexanoyl-CoA. Reaction R04749. No gene is listed for this step.
23. (S)-Hydroxyhexanoyl-CoA <=> 3-Oxohexanoyl-CoA. (S)-Hydroxyhexanoyl-CoA + NAD+ <=> 3-Oxohexanoyl-CoA + NADH + H+ (R04748, EC 1.1.1.35). Catalysed by 3-hydroxyacyl-CoA dehydrogenase: YBT1518_27830.
24. 3-Oxohexanoyl-CoA <=> Butanoyl-CoA + Acetyl-CoA. Acetyl-CoA + Butanoyl-CoA <=> CoA + 3-Oxohexanoyl-CoA (R01177, EC 2.3.1.16, 2.3.1.9). Catalysed by acetyl-CoA C-acetyltransferase: YBT1518_19895, YBT1518_22295, YBT1518_30060; acetyl-CoA acyltransferase: YBT1518_27825.
25. Butanoyl-CoA <=> Crotonoyl-CoA. Butanoyl-CoA + FAD <=> FADH2 + Crotonoyl-CoA (R01175, EC 1.3.8.1). Catalysed by butyryl-CoA dehydrogenase: YBT1518_30045.
26. Crotonoyl-CoA <=> (S)-3-Hydroxybutanoyl-CoA. (S)-3-Hydroxybutanoyl-CoA <=> Crotonoyl-CoA + H2O (R03026, EC 4.2.1.17). Catalysed by enoyl-CoA hydratase: YBT1518_25030.
27. (S)-3-Hydroxybutanoyl-CoA <=> Acetoacetyl-CoA. (S)-3-Hydroxybutanoyl-CoA + NAD+ <=> Acetoacetyl-CoA + NADH + H+ (R01975, EC 1.1.1.35). Catalysed by 3-hydroxyacyl-CoA dehydrogenase: YBT1518_27830.
28. Acetoacetyl-CoA <=> Acetyl-CoA. 2 Acetyl-CoA <=> CoA + Acetoacetyl-CoA (R00238, EC 2.3.1.16, 2.3.1.9). Catalysed by acetyl-CoA C-acetyltransferase: YBT1518_19895, YBT1518_22295, YBT1518_30060; acetyl-CoA acyltransferase: YBT1518_27825.

## Further reactions
  Hexadecanoic acid => Palmitoyl-CoA. ATP + Hexadecanoic acid + CoA <=> AMP + Palmitoyl-CoA + Diphosphate (R01280, EC 6.2.1.3). Catalysed by long-chain-fatty-acid---CoA ligase: YBT1518_06580, YBT1518_25040.
  Hexadecanoyl-[acp] => 3-Oxostearoyl-[acp]. Hexadecanoyl-[acp] + Malonyl-[acyl-carrier protein] <=> 3-Oxostearoyl-[acp] + Acyl-carrier protein + CO2 (R07762, EC 2.3.1.179). Catalysed by 3-oxoacyl-[acyl-carrier-protein] synthase II: YBT1518_06930.
  3-Oxostearoyl-[acp] => (3R)-3-Hydroxyoctadecanoyl-[acyl-carrier protein]. 3-Oxostearoyl-[acp] + NADPH + H+ <=> (3R)-3-Hydroxyoctadecanoyl-[acyl-carrier protein] + NADP+ (R07763, EC 1.1.1.100). Catalysed by 3-oxoacyl-[acyl-carrier protein] reductase: YBT1518_00810, YBT1518_17355, YBT1518_18035, YBT1518_18335, fabG.
  (3R)-3-Hydroxyoctadecanoyl-[acyl-carrier protein] => (2E)-Octadecenoyl-[acp]. (3R)-3-Hydroxyoctadecanoyl-[acyl-carrier protein] <=> (2E)-Octadecenoyl-[acp] + H2O (R07764, EC 2.3.1.-, 4.2.1.-). Catalysed by 3-hydroxyacyl-[acyl-carrier-protein] dehydratase: YBT1518_15985, fabZ.
  (2E)-Octadecenoyl-[acp] => Octadecanoyl-[acyl-carrier protein]. (2E)-Octadecenoyl-[acp] + NADH + H+ <=> Octadecanoyl-[acyl-carrier protein] + NAD+ (R07765, EC 1.3.1.9). Catalysed by enoyl-[acyl-carrier protein] reductase I: YBT1518_07140.
  Links Octadecanoyl-[acyl-carrier protein] and Oleoyl-[acyl-carrier protein]. Octadecanoyl-[acyl-carrier protein] + 2 Reduced ferredoxin + Oxygen + 2 H+ <=> Oleoyl-[acyl-carrier protein] + 2 Oxidized ferredoxin + 2 H2O (R03370, EC 1.14.19.2). Catalysed by acyl-[acyl-carrier protein] desaturase: YBT1518_13875.

## Modules complete in this genome
  beta-Oxidation, acyl-CoA synthesis (M00086)
  Fatty acid biosynthesis, initiation (M00082)
  Fatty acid biosynthesis, elongation (M00083)
